Cardiolipin Biosynthesis CL(15:0/a-17:0/18:2(9Z,11Z)/18:2(9Z,11Z)) (SMP0663149)

Organism: Rattus norvegicus
Category: Metabolite Pathway / Metabolic
Propagated by homology from SMP0222637

Summary:
Cardiolipin (CL) is an important component of the inner mitochondrial membrane where it constitutes about 20% of the total lipid composition. It is essential for the optimal function of numerous enzymes that are involved in mitochondrial energy metabolism (Wikipedia). Cardiolipin biosynthesis occurs mainly in the mitochondria, but there also exists an alternative synthesis route for CDP-diacylglycerol that takes place in the endoplasmic reticulum. This second route may supplement this pathway. All membrane-localized enzymes are coloured dark green in the image. First, dihydroxyacetone phosphate (or glycerone phosphate) from glycolysis is used by the cytosolic enzyme glycerol-3-phosphate dehydrogenase [NAD(+)] to synthesize sn-glycerol 3-phosphate. Second, the mitochondrial outer membrane enzyme glycerol-3-phosphate acyltransferase esterifies an acyl-group to the sn-1 position of sn-glycerol 3-phosphate to form 1-acyl-sn-glycerol 3-phosphate (lysophosphatidic acid or LPA). Third, the enzyme 1-acyl-sn-glycerol-3-phosphate acyltransferase converts LPA into phosphatidic acid (PA or 1,2-diacyl-sn-glycerol 3-phosphate) by esterifying an acyl-group to the sn-2 position of the glycerol backbone. PA is then transferred to the inner mitochondrial membrane to continue cardiolipin synthesis. Fourth, magnesium-dependent phosphatidate cytidylyltransferase catalyzes the conversion of PA into CDP-diacylglycerol. Fifth, CDP-diacylglycerol--glycerol-3-phosphate 3-phosphatidyltransferase synthesizes phosphatidylglycerophosphate (PGP). Sixth, phosphatidylglycerophosphatase and protein-tyrosine phosphatase dephosphorylates PGP to form phosphatidylglycerol (PG). Last, cardiolipin synthase catalyzes the synthesis of cardiolipin by transferring a phosphatidyl group from a second CDP-diacylglycerol to PG. It requires a divalent metal cation cofactor.

References:
PMID 15057822, PMID 22673903, PMID 15489334, PMID 15632090